Cardiolipin Biosynthesis CL(15:0/i-15:0/16:0/i-21:0) (SMP0300894, PW306537)

Organism: Mus musculus
Category: Metabolite Pathway / Metabolic
Propagated by homology from PW224566

Reactions among these elements
1. Dihydroxyacetone phosphate + NADH => Glycerol 3-phosphate + NAD; catalysed by Glycerol-3-phosphate dehydrogenase [NAD(+)], cytoplasmic (Gpd1)
2. CDP-DG(15:0/15:0) + Glycerol 3-phosphate => PGP(15:0/15:0) + Cytidine monophosphate; catalysed by CDP-diacylglycerol--glycerol-3-phosphate 3-phosphatidyltransferase, mitochondrial

Proteins
Glycerol-3-phosphate dehydrogenase [NAD(+)], cytoplasmic (Gpd1, P13707); Glycerol-3-phosphate dehydrogenase [NAD(+)], cytoplasmic (Gpd1, Q5DTS5); 1-Acyl-sn-glycerol-3-phosphate acyltransferase epsilon (Agpat5, Q9D1E8); 1-acyl-sn-glycerol-3-phosphate acyltransferase epsilon (Agpat5, Q8CGN6); Phosphatidate cytidylyltransferase 2 (Cds2, Q99L43); Phosphatidate cytidylyltransferase 2 (Cds2, Q6NSU1); CDP-diacylglycerol--glycerol-3-phosphate 3-phosphatidyltransferase, mitochondrial (Pgs1, Q8BHF7); CDP-diacylglycerol--glycerol-3-phosphate 3-phosphatidyltransferase, mitochondrial (Pgs1, Q8R4R7); Phosphatidylglycerophosphatase and protein-tyrosine phosphatase 1 (Ptpmt1, Q66GT5); Phosphatidylglycerophosphatase and protein-tyrosine phosphatase 1 (Ptpmt1, Q9D622); Glycerol-3-phosphate acyltransferase; Cardiolipin synthase

Genes in the diagram
Gpam, Crls1

Metabolites
CDP-DG(15:0/15:0); Coenzyme A; Cytidine monophosphate; Cytidine triphosphate; Dihydroxyacetone phosphate; Glycerol 3-phosphate; Hydrogen Ion; LysoPA(15:0/0:0); NAD; NADH; Oleoyl-CoA; PA(15:0/15:0); PG(16:0/16:0); PGP(15:0/15:0); Phosphate; Pyrophosphate; Tetradecanoyl-CoA ; Water

Summary
Cardiolipin (CL) is an important component of the inner mitochondrial membrane where it constitutes about 20% of the total lipid composition. It is essential for the optimal function of numerous enzymes that are involved in mitochondrial energy metabolism (Wikipedia). Cardiolipin biosynthesis occurs mainly in the mitochondria, but there also exists an alternative synthesis route for CDP-diacylglycerol that takes place in the endoplasmic reticulum. This second route may supplement this pathway. All membrane-localized enzymes are coloured dark green in the image. First, dihydroxyacetone phosphate (or glycerone phosphate) from glycolysis is used by the cytosolic enzyme glycerol-3-phosphate dehydrogenase [NAD(+)] to synthesize sn-glycerol 3-phosphate. Second, the mitochondrial outer membrane enzyme glycerol-3-phosphate acyltransferase esterifies an acyl-group to the sn-1 position of sn-glycerol 3-phosphate to form 1-acyl-sn-glycerol 3-phosphate (lysophosphatidic acid or LPA). Third, the enzyme 1-acyl-sn-glycerol-3-phosphate acyltransferase converts LPA into phosphatidic acid (PA or 1,2-diacyl-sn-glycerol 3-phosphate) by esterifying an acyl-group to the sn-2 position of the glycerol backbone. PA is then transferred to the inner mitochondrial membrane to continue cardiolipin synthesis. Fourth, magnesium-dependent phosphatidate cytidylyltransferase catalyzes the conversion of PA into CDP-diacylglycerol. Fifth, CDP-diacylglycerol--glycerol-3-phosphate 3-phosphatidyltransferase synthesizes phosphatidylglycerophosphate (PGP). Sixth, phosphatidylglycerophosphatase and protein-tyrosine phosphatase dephosphorylates PGP to form phosphatidylglycerol (PG). Last, cardiolipin synthase catalyzes the synthesis of cardiolipin by transferring a phosphatidyl group from a second CDP-diacylglycerol to PG. It requires a divalent metal cation cofactor.

References
PMID 3027100, PMID 3755721, PMID 3015943, PMID 1721057, PMID 16682971, PMID 16141072